sf301 (PaulineGHG/aucomana): inosine 5'-phosphate degradation
Organism: an organism or community that the file does not name
4 reactions and 12 genes.

reaction | equation | compartment | EC | gene rule | PMID
IMP-DEHYDROG-RXN: IMP dehydrogenase | NAD+ + IMP + H2O ⇌ XMP + NADH + H+ | cytosol | - | (SF2731) or (SF2554) or (SF3237) or (SF0624) | -
XMPXAN-RXN: Xanthosine 5'-phosphate phosphohydrolase | XMP + H2O → xanthosine + phosphate | cytosol | - | (SF2767) or (SF0425) or (SF4405) or (SF2367) | -
XANTHOSINEPHOSPHORY-RXN: purine-nucleoside phosphorylase | xanthosine + phosphate → xanthine + α-D-ribose-1-phosphate | cytosol | - | SF4416 | -
RXN0-901: xanthine:NAD+ oxidoreductase | xanthine + H2O + NAD+ ⇌ urate + NADH + H+ | cytosol | - | (SF2868) or (SF2869) or (SF2870) | -